MetaCyc:glutamate-glutamine shuttle in an organism or community that the file does not name
Subsystem of Model Exported from COBRA Toolbox (emilpaulitz/PCM), a genome-scale metabolic model of an organism or community that the file does not name. It holds 4 reactions and 4 genes.

reaction | equation | compartment | EC | gene rule | PMID
GlnS_h: Gln synthetase | Adenosine 5-triphosphate + Glutamate + Ammonia + 2.20051 prot_G01471 => Adenosine 5-diphosphate + Orthophosphate + Glutamine + H+, proton | chloroplast | 6.3.1.2 | ATAre_1_5G35410 | -
R00021_EXP_1: L-glutamate:ferredoxin oxidoreductase (transaminating) | alpha-Ketoglutarate, 2-Oxoglutarate + Glutamine + 2 H+, proton + 2 Reduced ferredoxin + 0.30047 prot_G00591 => 2 Glutamate + 2 Oxidized ferredoxin | chloroplast | 1.4.7.1 | ATAre_1_2G39450 | -
R00021_EXP_2: L-glutamate:ferredoxin oxidoreductase (transaminating) | alpha-Ketoglutarate, 2-Oxoglutarate + Glutamine + 2 H+, proton + 2 Reduced ferredoxin + 0.298901 prot_G01384 => 2 Glutamate + 2 Oxidized ferredoxin | chloroplast | 1.4.7.1 | ATAre_1_5G13010 | -
R00021_EXP_3: L-glutamate:ferredoxin oxidoreductase (transaminating) | alpha-Ketoglutarate, 2-Oxoglutarate + Glutamine + 2 H+, proton + 2 Reduced ferredoxin + 0.409446 prot_G01422 => 2 Glutamate + 2 Oxidized ferredoxin | chloroplast | 1.4.7.1 | ATAre_1_5G51380 | -

Genes: ATAre_1_5G35410, ATAre_1_2G39450, ATAre_1_5G13010, ATAre_1_5G51380